One subsystem of Path2Models BMID000000141873, a genome-scale metabolic model of Staphylococcus aureus subsp. aureus M013: 6 reactions and 7 genes.
The model assigns no subsystems; reactions are grouped by the KEGG pathway of their KEGG reaction, so a group may be only a fragment of its pathway. Arrows are two-way because the pipeline did not curate directions.

- H(+) + NADH(2-) + acetoacetyl-CoA(4-) <=> (S)-3-hydroxybutanoyl-CoA(4-) + NAD(+) in the intracellular. (S)-3-Hydroxybutanoyl-CoA:NAD+ oxidoreductase (EC 1.1.1.157, 1.1.1.211, 1.1.1.35), encoded by M013TW_0211.
- CoA + acetoacetyl-CoA(4-) <=> 2 acetyl-CoA(4-) in the intracellular. Acetyl-CoA:acetyl-CoA C-acetyltransferase (EC 2.3.1.16, 2.3.1.9), encoded by M013TW_0333 or M013TW_0563.
- a 2-oxocarboxylate + D-lysinium(1+) <=> a D-amino acid + 6-amino-2-oxohexanoic acid zwitterion in the intracellular. D-Lysine:2-oxocarboxylate aminotransferase (EC 2.6.1.21), encoded by M013TW_1765.
- 2 H(+) + 2-oxoadipate(2-) + Enzyme N6-(lipoyl)lysine <=> CO(2) + [Dihydrolipoyllysine-residue succinyltransferase] S-glutaryldihydrolipoyllysine in the intracellular. 2-Oxoadipate:lipoamde 2-oxidoreductase(decarboxylating and acceptor-succinylating) (EC 1.2.4.2), encoded by M013TW_1358.
- dihydrolipoylprotein + glutaryl-CoA(5-) <=> CoA + [Dihydrolipoyllysine-residue succinyltransferase] S-glutaryldihydrolipoyllysine in the intracellular. Glutaryl-CoA:dihydrolipoamide S-succinyltransferase (EC 2.3.1.61), encoded by M013TW_1357.
- CO(2) + crotonoyl-CoA(4-) + a reduced electron-transfer flavoprotein <=> Electron-transferring flavoprotein + glutaryl-CoA(5-) in the intracellular. Glutaryl-CoA:(acceptor) 2,3-oxidoreductase (decarboxylating) (EC 1.3.8.6, 1.3.99.7), encoded by M013TW_0212.

Subsystem: Lysine degradation